pyruvate fermentation to butanol I in an organism or community that the file does not name
Subsystem of Oscillatoria-nigro-viridis (paromita98/RECONSTRUCTION-OF-GENOME-SCALE-METABOLIC-MODEL), a genome-scale metabolic model of an organism or community that the file does not name. It holds 7 reactions and 3 genes.

reaction | equation | compartment | EC | gene rule | PMID
rxn00536_c0: Ethanol:NADP+ oxidoreductase | NADP + Ethanol <-> H+ + NADPH + Acetaldehyde | cytosol | 1.1.1.2 | NC_019729_1_1984185_1985189 | -
rxn00765_c0: Glycerol:NADP+ oxidoreductase | NADP + Glycerol <-> H+ + NADPH + D-Glyceraldehyde | cytosol | 1.1.1.2 | NC_019729_1_1984185_1985189 | -
rxn00869_c0: butanal:NAD+ oxidoreductase (CoA-acylating) | NAD + CoA + Butanal <-> H+ + NADH + Butyryl-CoA | cytosol | 1.2.1.57 | NC_019729_1_6436876_6439458 | -
rxn00870_c0: butanal:NADP+ oxidoreductase (CoA-acylating) | NADP + CoA + Butanal <-> H+ + NADPH + Butyryl-CoA | cytosol | 1.2.1.57 | NC_019729_1_6436876_6439458 | -
rxn01939_c0: indole-3-ethanol:NADP+ oxidoreductase | NADP + Tryptophol <-> H+ + NADPH + Indoleacetaldehyde | cytosol | 1.1.1.2 | NC_019729_1_1984185_1985189 | -
rxn03546_c0: 6-Hydroxyhexanoate:NADP+ oxidoreductase | NADP + 6-Hydroxyhexanoate <-> H+ + NADPH + 6-Oxohexanoate | cytosol | 1.1.1.2 | NC_019729_1_1984185_1985189 | -
rxn05938_c0: pyruvate ferredoxin oxidoreductase | H+ + CO2 + Acetyl-CoA + 2 Reducedferredoxin <-> Pyruvate + CoA + 2 Oxidizedferredoxin | cytosol | 1.2.7.1 | NC_019729_1_1688221_1691799 | -